# Sesquiterpenoid and triterpenoid biosynthesis - Corallococcus macrosporus DSM 14697
KEGG pathway mmas00909
Organism: Corallococcus macrosporus DSM 14697 (Prokaryotes > Bacteria > Myxococcota > Corallococcus)
Derived from the reference map by orthology, which does not show that the pathway is active here.
Class: Metabolism > Metabolism of terpenoids and polyketides

Reactions
- trans,trans-Farnesyl diphosphate => (1E,4S,5E,7R)-Germacra-1(10),5-dien-11-ol. trans,trans-Farnesyl diphosphate + H2O <=> (1E,4S,5E,7R)-Germacra-1(10),5-dien-11-ol + Diphosphate (R07647, EC 4.2.3.22). Catalysed by germacradienol/geosmin synthase: MYMAC_005982.
- (1E,4S,5E,7R)-Germacra-1(10),5-dien-11-ol => Geosmin. (1E,4S,5E,7R)-Germacra-1(10),5-dien-11-ol + H2O <=> Geosmin + Acetone (R09487, EC 4.1.99.16). Catalysed by germacradienol/geosmin synthase: MYMAC_005982.
- trans,trans-Farnesyl diphosphate => (-)-Germacrene D. trans,trans-Farnesyl diphosphate <=> (-)-Germacrene D + Diphosphate (R07648, EC 4.2.3.75). Catalysed by germacradienol/geosmin synthase: MYMAC_005982.
